# Cardiolipin Biosynthesis CL(16:1(9Z)/18:3(6Z,9Z,12Z)/20:3(5Z,8Z,11Z)/20:5(5Z,8Z,11Z,14Z,17Z)) (SMP0084280, PW085298)

Organism: Caenorhabditis elegans
Category: Metabolite Pathway / Metabolic

## Description
Cardiolipin (CL) is an important component of the inner mitochondrial membrane where it constitutes about 20% of the total lipid composition. It is essential for the optimal function of numerous enzymes that are involved in mitochondrial energy metabolism (Wikipedia). Cardiolipin biosynthesis occurs mainly in the mitochondria, but there also exists an alternative synthesis route for CDP-diacylglycerol that takes place in the endoplasmic reticulum. This second route may supplement this pathway. All membrane-localized enzymes are coloured dark green in the image. First, dihydroxyacetone phosphate (or glycerone phosphate) from glycolysis is used by the cytosolic enzyme glycerol-3-phosphate dehydrogenase [NAD(+)] to synthesize sn-glycerol 3-phosphate. Second, the mitochondrial outer membrane enzyme glycerol-3-phosphate acyltransferase esterifies an acyl-group to the sn-1 position of sn-glycerol 3-phosphate to form 1-acyl-sn-glycerol 3-phosphate (lysophosphatidic acid or LPA). Third, the enzyme 1-acyl-sn-glycerol-3-phosphate acyltransferase converts LPA into phosphatidic acid (PA or 1,2-diacyl-sn-glycerol 3-phosphate) by esterifying an acyl-group to the sn-2 position of the glycerol backbone. PA is then transferred to the inner mitochondrial membrane to continue cardiolipin synthesis. Fourth, magnesium-dependent phosphatidate cytidylyltransferase catalyzes the conversion of PA into CDP-diacylglycerol. Fifth, CDP-diacylglycerol--glycerol-3-phosphate 3-phosphatidyltransferase synthesizes phosphatidylglycerophosphate (PGP). Sixth, phosphatidylglycerophosphatase and protein-tyrosine phosphatase dephosphorylates PGP to form phosphatidylglycerol (PG). Last, cardiolipin synthase catalyzes the synthesis of cardiolipin by transferring a phosphatidyl group from a second CDP-diacylglycerol to PG.

## Proteins
Probable glycerol-3-phosphate dehydrogenase 2 (gpdh-2, P34517); Probable cardiolipin synthase (CMP-forming) (crls-1, O01916); Uncharacterized protein (F13D11.3, Q19388); CDP-diacylglycerol--glycerol-3-phosphate 3-phosphatidyltransferase (pgs-1, Q9BL79); Phosphatidate cytidylyltransferase (cdgs-1, P53439); Putative 1-acyl-sn-glycerol-3-phosphate acyltransferase acl-1 (acl-1, Q93841); Probable glycerol-3-phosphate acyltransferase, mitochondrial (acl-6, Q22949)

## Metabolites
CDP-DG(16:1(9Z)/18:3(6Z,9Z,12Z)); CDP-DG(20:3(5Z,8Z,11Z)/20:5(5Z,8Z,11Z,14Z,17Z)); CL(16:1(9Z)/18:3(6Z,9Z,12Z)/20:3(5Z,8Z,11Z)/20:5(5Z,8Z,11Z,14Z,17Z)); Coenzyme A; Cytidine monophosphate; Cytidine triphosphate; Dihydroxyacetone phosphate; Glycerol 3-phosphate; Hydrogen Ion; LPA(16:1(9Z)/0:0); NAD; NADH; PA(16:1(9Z)/18:3(6Z,9Z,12Z)); PG(16:1(9Z)/18:3(6Z,9Z,12Z)); PGP(16:1(9Z)/18:3(6Z,9Z,12Z)); Palmitoleyl-CoA; Phosphate; Pyrophosphate; Water; gamma-Linolenoyl-CoA

## Reactions and transport
1. NADH + Dihydroxyacetone phosphate + Hydrogen Ion => NAD + Glycerol 3-phosphate; catalyst: Glycerol-3-phosphate dehydrogenase [NAD(+)], cytoplasmic (gpdh-2)
2. Palmitoleyl-CoA + Glycerol 3-phosphate => Coenzyme A + LPA(16:1(9Z)/0:0); catalyst: Probable glycerol-3-phosphate acyltransferase, mitochondrial (acl-6)
3. LPA(16:1(9Z)/0:0) + gamma-Linolenoyl-CoA => Coenzyme A + PA(16:1(9Z)/18:3(6Z,9Z,12Z)); catalyst: Putative 1-acyl-sn-glycerol-3-phosphate acyltransferase acl-1 (acl-1)
4. Transport: PA(16:1(9Z)/18:3(6Z,9Z,12Z)) [Mitochondrial Outer Membrane] => PA(16:1(9Z)/18:3(6Z,9Z,12Z)) [Mitochondrial Inner Membrane]
5. PA(16:1(9Z)/18:3(6Z,9Z,12Z)) + Cytidine triphosphate => CDP-DG(16:1(9Z)/18:3(6Z,9Z,12Z)) + Pyrophosphate; catalyst: Phosphatidate cytidylyltransferase (cdgs-1); EC 2.7.7.41
6. CDP-DG(16:1(9Z)/18:3(6Z,9Z,12Z)) + Glycerol 3-phosphate => Cytidine monophosphate + PGP(16:1(9Z)/18:3(6Z,9Z,12Z)); catalyst: CDP-diacylglycerol--glycerol-3-phosphate 3-phosphatidyltransferase (pgs-1); EC 2.7.8.5
7. Water + PGP(16:1(9Z)/18:3(6Z,9Z,12Z)) => PG(16:1(9Z)/18:3(6Z,9Z,12Z)) + Phosphate; catalyst: Uncharacterized protein (F13D11.3)
8. PG(16:1(9Z)/18:3(6Z,9Z,12Z)) + CDP-DG(20:3(5Z,8Z,11Z)/20:5(5Z,8Z,11Z,14Z,17Z)) => Cytidine monophosphate + CL(16:1(9Z)/18:3(6Z,9Z,12Z)/20:3(5Z,8Z,11Z)/20:5(5Z,8Z,11Z,14Z,17Z)); catalyst: Probable cardiolipin synthase (CMP-forming) (crls-1)

## Linked pathways
Glycolysis via Dihydroxyacetone phosphate

## References
PMID 22409430, PMID 28978773, PMID 26121959, PMID 7906398, PMID 9851916, PMID 24449268